Glycerophospholipid metabolism in Pasteurella multocida subsp. multocida str. 3480
Subsystem of Path2Models BMID000000142103, a genome-scale metabolic model of Pasteurella multocida subsp. multocida str. 3480. It holds 25 reactions and 20 genes.
The model assigns no subsystems; reactions are grouped by the KEGG pathway of their KEGG reaction, so a group may be only a fragment of its pathway. Arrows are two-way because the pipeline did not curate directions.

- H(+) + CMP + 3-sn-phosphatidyl-L-serine ⇌ a CDP-diacylglycerol + L-serine in the intracellular. CDP-diacylglycerol:L-serine 3-phosphatidyltransferase (EC 2.7.8.8), encoded by NT08PM_1538. KEGG R01800.
- H(+) + diphosphate(3-) + a CDP-diacylglycerol ⇌ H(+) + a 1,2-diacylglycerol-3-phosphate + CTP(3-) in the intracellular. CTP:phosphatidate cytidyltransferase (EC 2.7.7.41), encoded by NT08PM_1405 or NT08PM_1418. KEGG R01799.
- a 1,2-diacylglycerol-3-phosphate + CoA ⇌ 1-acyl-sn-glycerol 3-phosphate + acyl-CoA in the intracellular. acyl-CoA:1-acyl-sn-glycerol-3-phosphate 2-O-acyltransferase (EC 2.3.1.51), encoded by NT08PM_1236. KEGG R02241.
- CoA + 1-acyl-sn-glycerol 3-phosphate ⇌ acyl-CoA + sn-glycerol 3-phosphate(2-) in the intracellular. acyl-CoA:sn-glycerol-3-phosphate 1-O-acyltransferase (EC 2.3.1.15), encoded by NT08PM_1482 or NT08PM_2033 or NT08PM_2285. KEGG R00851.
- H2O + sn-glycero-3-phosphoethanolamine zwitterion ⇌ H(+) + ethanolamine + sn-glycerol 3-phosphate(2-) in the intracellular. sn-Glycero-3-phosphoethanolamine glycerophosphohydrolase (EC 3.1.4.2, 3.1.4.46), encoded by NT08PM_1758. KEGG R01470.
- ethanolamine + 3-sn-phosphatidyl-L-serine ⇌ sn-glycero-3-phosphoethanolamine zwitterion + L-serine in the intracellular. L-1-phosphatidylethanolamine:L-serine phosphatidyltransferase (EC 2.7.8.29), encoded by NT08PM_1496. KEGG R07376.
- H2O + sn-glycero-3-phosphoethanolamine zwitterion ⇌ H(+) + fatty acid anion + 1-acyl-sn-glycero-3-phosphoethanolamine in the intracellular. Phosphatidylethanolamine 2-acylhydrolase (EC 3.1.1.4), encoded by NT08PM_1740. KEGG R02053.
- H(+) + 2-acylglycerophosphocholine + fatty acid anion ⇌ H(+) + a 1,2-diacyl-sn-glycero-3-phosphocholine + H2O in the intracellular. Phosphatidylcholine 1-acylhydrolase (EC 3.1.1.32), encoded by NT08PM_1740. KEGG R01314, R01316.
- H(+) + fatty acid anion + 1-acylglycerophosphocholine ⇌ H(+) + a 1,2-diacyl-sn-glycero-3-phosphocholine + H2O in the intracellular. Phosphatidylcholine 2-acylhydrolase (EC 3.1.1.4), encoded by NT08PM_1740. KEGG R01313, R01315.
- H2O + 3-sn-phosphatidyl-L-serine ⇌ 2-acyl-sn-glycero-3-phosphoserine + fatty acid anion in the intracellular. Phosphatidylserine 1-acylhydrolase (EC 3.1.1.32), encoded by NT08PM_1740. KEGG R04034.
- H2O + sn-glycero-3-phosphoethanolamine zwitterion ⇌ H(+) + fatty acid anion + 2-acyl-sn-glycero-3-phosphoethanolamine in the intracellular. Phosphatidylethanolamine 1-acylhydrolase (EC 3.1.1.32), encoded by NT08PM_1740. KEGG R02054.
- H2O + 1-acyl-sn-glycero-3-phosphoethanolamine ⇌ H(+) + sn-glycero-3-phosphoethanolamine zwitterion + fatty acid anion in the intracellular. 1-Acyl-sn-glycero-3-phosphoethanolamine aldehydohydrolase (EC 3.1.1.5), encoded by NT08PM_1967. KEGG R03416.
- H2O + 2-acyl-sn-glycero-3-phosphoethanolamine ⇌ sn-glycero-3-phosphoethanolamine zwitterion + fatty acid anion in the intracellular. L-2-Lysophosphatidylethanolamine aldehydohydrolase (EC 3.1.1.5), encoded by NT08PM_1967. KEGG R03417.
- H2O + 2-acylglycerophosphocholine ⇌ H(+) + L-alpha-glycerophosphocholine + fatty acid anion in the intracellular. R02744 (EC 3.1.1.5), encoded by NT08PM_1967. KEGG R02744, R02747.
- H2O + 1-acylglycerophosphocholine ⇌ L-alpha-glycerophosphocholine + fatty acid anion in the intracellular. 1-Acyl-sn-glycero-3-phosphocholine acylhydrolase (EC 3.1.1.4, 3.1.1.5), encoded by NT08PM_1967. KEGG R02746, R07291.
- H2O + L-alpha-glycerophosphocholine ⇌ H(+) + sn-glycerol 3-phosphate(2-) + choline in the intracellular. sn-Glycero-3-phosphocholine glycerophosphohydrolase (EC 3.1.4.2, 3.1.4.46), encoded by NT08PM_1758. KEGG R01030.
- H(+) + NADH(2-) + glycerone phosphate ⇌ sn-glycerol 3-phosphate(2-) + NAD(+) in the intracellular. sn-Glycerol-3-phosphate:NAD+ 2-oxidoreductase (EC 1.1.1.261, 1.1.1.8, 1.1.1.94), encoded by NT08PM_1745. KEGG R00842.
- H(+) + NADPH + glycerone phosphate ⇌ NADP(+) + sn-glycerol 3-phosphate(2-) in the intracellular. sn-Glycerol-3-phosphate:NADP+ 2-oxidoreductase (EC 1.1.1.261, 1.1.1.94), encoded by NT08PM_1745. KEGG R00844.
- H(+) + sn-glycerol 3-phosphate(2-) + FAD ⇌ H(+) + FADH2 + glycerone phosphate in the intracellular. sn-Glycerol-3-phosphate:(acceptor) 2-oxidoreductase (EC 1.1.5.3, 1.1.99.5), encoded by NT08PM_1754 or NT08PM_1755 or NT08PM_1756. KEGG R00848.
- H2O + 3-(3-sn-phosphatidyl)-sn-glycerol 1-phosphate ⇌ sn-glycerol 3-phosphate(2-) + phosphate in the intracellular. Phosphatidylglycerophosphate phosphohydrolase (EC 3.1.3.27), encoded by NT08PM_0543 or NT08PM_0598. KEGG R02029.
- H(+) + CMP + 3-(3-sn-phosphatidyl)-sn-glycerol 1-phosphate ⇌ a CDP-diacylglycerol + sn-glycerol 3-phosphate(2-) in the intracellular. CDP-diacylglycerol:sn-glycerol-3-phosphate 3-phosphatidyltransferase (EC 2.7.8.5), encoded by NT08PM_0402 or NT08PM_1407. KEGG R01801.
- H(+) + 3-sn-phosphatidyl-L-serine ⇌ CO(2) + sn-glycero-3-phosphoethanolamine zwitterion in the intracellular. Phsophatidyl-L-serine carboxy-lyase (EC 4.1.1.65), encoded by NT08PM_1496. KEGG R02055.
- H(+) + a 1,2-diacylglycerol-3-phosphate + ADP ⇌ ATP + 1,2-diacyl-sn-glycerol in the intracellular. ATP:1,2-diacylglycerol 3-phosphotransferase (EC 2.7.1.107), encoded by NT08PM_1531. KEGG R02240.
- 1,2-diacyl-sn-glycerol + phosphate ⇌ a 1,2-diacylglycerol-3-phosphate + H2O in the intracellular. 1,2-diacyl-sn-glycerol 3-phosphate phosphohydrolase (EC 3.1.3.4, 3.1.3.81), encoded by NT08PM_1531. KEGG R02239.
- H(+) + a 1,2-diacylglycerol-3-phosphate + CDP ⇌ 1,2-diacyl-sn-glycerol + CTP(3-) in the intracellular. CTP:1,2-diacyl-sn-glycerol 3-phosphotransferase (EC 2.7.1.174), encoded by NT08PM_1531. KEGG R09944.